A KEGG organism pathway
Organism: Serratia sp. Tan611 (Prokaryotes > Bacteria > Enterobacteria > Serratia)
Projected from a reference pathway through KEGG orthologs, so not all of it need apply to this organism.
Only part of this genome's gene assignments is listed here.

Interactions and regulation (reference wiring, genes placed by orthology)
* qseC activates qseB, kdpE and yfhA by phosphorylation.
* qseB induces expression of flhD and flhC.
* yfhK activates yfhA by phosphorylation.
* echR induces expression of echR.
* echR represses expression of echR and rcsA.
* crp induces expression of zur.

Genes
* plcN (TAN611_4146): phospholipase C [K01114; EC 3.1.4.3]
* ribA (TAN611_2587): GTP cyclohydrolase II [K01497; EC 3.5.4.25]
* aroF (TAN611_0898): 3-deoxy-7-phosphoheptulonate synthase [K01626; EC 2.5.1.54]
* aroG (TAN611_1271): 3-deoxy-7-phosphoheptulonate synthase [K01626; EC 2.5.1.54]
* aroH (TAN611_2181): 3-deoxy-7-phosphoheptulonate synthase [K01626; EC 2.5.1.54]
* trpE (TAN611_2602): anthranilate synthase component I [K01657; EC 4.1.3.27]
* livG (TAN611_0189): branched-chain amino acid transport system ATP-binding protein [K01995]
* livF (TAN611_0190): branched-chain amino acid transport system ATP-binding protein [K01996]
* livH (TAN611_0187): branched-chain amino acid transport system permease protein [K01997]
* livJ (TAN611_0186): branched-chain amino acid transport system substrate-binding protein [K01999]
* flhC (TAN611_2946): flagellar transcriptional activator FlhC [K02402]
* flhD (TAN611_2947): flagellar transcriptional activator FlhD [K02403]
* secA (TAN611_0788): preprotein translocase subunit SecA [K03070; EC 7.4.2.8]
* secB (TAN611_4687): preprotein translocase subunit SecB [K03071]
* secE (TAN611_0245): preprotein translocase subunit SecE [K03073]
* secG (TAN611_0462): preprotein translocase subunit SecG [K03075]
* secY (TAN611_4448): preprotein translocase subunit SecY [K03076]
* ffh (TAN611_0872): signal recognition particle subunit SRP54 [K03106; EC 3.6.5.4]
* ftsY (TAN611_0177): fused signal recognition particle receptor [K03110]
* yajC (TAN611_1054): preprotein translocase subunit YajC [K03210]
* yidC (TAN611_4826): YidC/Oxa1 family membrane protein insertase [K03217]
* hfq (TAN611_0397): host factor-I protein [K03666]
* qseC (TAN611_3944): two-component system, OmpR family, sensor histidine kinase QseC [K07645; EC 2.7.13.3]
* qseB (TAN611_3945): two-component system, OmpR family, response regulator QseB [K07666]
* kdpE (TAN611_1227): two-component system, OmpR family, KDP operon response regulator KdpE [K07667]
* yfhK (TAN611_3615): two-component system, NtrC family, sensor histidine kinase GlrK [K07711; EC 2.7.13.3]
* yfhA (TAN611_3613): two-component system, NtrC family, response regulator GlrR [K07715]
* rcsA (TAN611_3034): (GenBank) DNA-binding transcriptional activator, co-regulator with RcsB [K07781]
* zur (TAN611_4390): (GenBank) DNA-binding transcriptional repressor, Zn(II)-binding [K09823]
* oppF (TAN611_2625): oligopeptide transport system ATP-binding protein [K10823]
* crp (TAN611_4502): (GenBank) DNA-binding transcriptional dual regulator [K10914]
* lsrK (TAN611_1369): autoinducer-2 kinase [K11216; EC 2.7.1.189]
* lsrG (TAN611_1371): (4S)-4-hydroxy-5-phosphonooxypentane-2,3-dione isomerase [K11530; EC 5.3.1.32]
* ribD (TAN611_1059): diaminohydroxyphosphoribosylaminopyrimidine deaminase / 5-amino-6-(5-phosphoribosylamino)uracil reductase [K11752; EC 3.5.4.26, 1.1.1.193]
* mppA (TAN611_2285): oligopeptide transport system substrate-binding protein [K15580]
* oppA (TAN611_2629): oligopeptide transport system substrate-binding protein [K15580]
* oppA (TAN611_2630): oligopeptide transport system substrate-binding protein [K15580]
* oppB (TAN611_2628): oligopeptide transport system permease protein [K15581]
* oppC (TAN611_2627): oligopeptide transport system permease protein [K15582]
* oppD (TAN611_2626): oligopeptide transport system ATP-binding protein [K15583]
* TAN611_2771: rhamnosyltransferase subunit A [K18100; EC 2.4.1.-]
* TAN611_3693: Outer membrane component of tripartite multidrug resistance system [K18139]
* echR (TAN611_4620): (GenBank) Transcriptional activator protein EchR [K19734]

The pathway described above: Quorum sensing - Serratia sp. Tan611
KEGG pathway sert02024
Class: Cellular Processes > Cellular community - prokaryotes
